AGORA2 Salmonella enterica subsp enterica serovar Enteritidis str 648903 1 6: Aminosugar metabolism
Organism: Salmonella enterica subsp enterica serovar Enteritidis str 648903 1 6
19 reactions and 32 genes.

1. N-Acetylneuraminate lyase, EC 4.1.3.3
   N-acetylneuraminate → N-acetyl-D-mannosamine + Pyruvate  (cytosol)
   Genes: (SEEE0316_RS37090 or WP_001029665.1) or (SEEE0316_RS37090 or WP_001029665.1)

2. N-Acetyl-D-Mannosamine Kinase, EC 2.7.1.60
   N-acetyl-D-mannosamine + ATP → N-acetyl-D-mannosamine 6-phosphate(2-) + ADP + H+  (cytosol)
   Genes: SEEE0316_RS37075 or WP_000208970.1

3. N-acetylmannosamine 6-phosphate epimerase, EC 5.1.3.9
   N-acetyl-D-mannosamine 6-phosphate(2-) ⇌ N-acetyl-D-glucosamine 6-phosphate(2-)  (cytosol)
   Genes: WP_000054241.1 or SEEE0316_RS37080 or WP_000054439.1 or SEEE0316_RS44265

4. Phosphoacetylglucosamine Mutase, EC 5.4.2.3
   N-acetyl-D-glucosamine 6-phosphate(2-) ⇌ N-Acetyl-D-glucosamine 1-phosphate  (cytosol)
   Genes: SEEE0316_RS34285 or WP_000816454.1

5. UDP-N-Acetylglucosamine Diphosphorylase, EC 2.7.7.23
   N-Acetyl-D-glucosamine 1-phosphate + H+ + UTP → Diphosphate + UDP-N-acetyl-alpha-D-glucosamine(2-)  (cytosol)
   Genes: 984226.3.4180_5_4.peg

6. UDP-N-acetylglucosamine 2-epimerase, EC 5.1.3.14
   UDP-N-acetyl-alpha-D-glucosamine(2-) ⇌ UDP-N-acetyl-D-mannosamine  (cytosol)
   Genes: WP_000866685.1 or SEEE0316_RS39385

7. UDP-N-acetyl-D-mannosamine oxidoreductase, EC 1.1.1.336
   H2O + 2 NAD+ + UDP-N-acetyl-D-mannosamine → 3 H+ + 2 NADH + UDP-N-acetyl-D-mannosaminouronate  (cytosol)
   Genes: WP_000011238.1 or SEEE0316_RS39390

8. UDP-N-acetyl-D-glucosamine 2-epimerase (Hydrolysis), EC 3.2.1.183, 5.1.3.14, 5.1.3.7
   H2O + UDP-N-acetyl-alpha-D-glucosamine(2-) ⇌ N-acetyl-D-mannosamine + H+ + UDP  (cytosol)
   Genes: SEEE0316_RS39385 or WP_000866685.1

9. UDP-N-Acetylglucosamine 4-Epimerase, EC 5.1.3.7
   UDP-N-acetyl-alpha-D-glucosamine(2-) ⇌ UDP-N-acetyl-D-galactosamine(2-)  (cytosol)
   Genes: SEEE0316_RS40135 or (SEEE0316_RS31650 or SEEE0316_RS40135 or WP_001265465.1)

10. UDP-N-acetylglucosamine acyltransferase, EC 2.3.1.129
   (R)-3-Hydroxytetradecanoyl-[acyl-carrier protein] + UDP-N-acetyl-alpha-D-glucosamine(2-) ⇌ acyl carrier protein + UDP-3-O-(3-hydroxytetradecanoyl)-N-acetylglucosamine  (cytosol)
   Genes: WP_000565950.1 or SEEE0316_RS30020

11. UDP-N-acetylglucosamine 1-carboxyvinyltransferase (EC 2.5.1.7)
   Phosphoenolpyruvate + UDP-N-acetyl-alpha-D-glucosamine(2-) ⇌ phosphate + UDP-N-acetyl-3-O-(1-carboxyvinyl)-D-glucosamine  (cytosol)
   Genes: SEEE0316_RS36930 or WP_000357287.1

12. N-Acetylglucosamine-6-Phosphate Deacetylase, EC 3.5.1.25
   N-acetyl-D-glucosamine 6-phosphate(2-) + H2O → Acetate + D-Glucosamine 6-phosphate  (cytosol)
   Genes: SEEE0316_RS46355 or WP_000271186.1

13. Glucosamine-6-Phosphate Deaminase, EC 3.5.99.6
   D-Glucosamine 6-phosphate + H2O → D-Fructose 6-phosphate + Ammonium  (cytosol)
   Genes: SEEE0316_RS46360 or WP_001237059.1

14. Glutamine-Fructose-6-Phosphate Transaminase, EC 2.6.1.16
   D-Fructose 6-phosphate + L-glutamine → D-Glucosamine 6-phosphate + L-glutamate  (cytosol)
   Genes: 984226.3.2059.peg or 984226.3.4179.peg

15. Hexosaminidase, EC 3.2.1.52
   N,N-diacetylchitobiose + H2O ⇌ 2 N-acetyl-D-glucosamine  (cytosol)
   Genes: WP_000529340.1

16. N-Acetylglucosamine Kinase, EC 2.7.1.59
   N-acetyl-D-glucosamine + ATP → N-acetyl-D-glucosamine 6-phosphate(2-) + ADP + H+  (cytosol)

17. CDPglucose 4,6-hydro-lyase, EC 4.2.1.45
   CDPglucose → CDP-4-dehydro-6-deoxy-D-glucose + H2O  (cytosol)
   Genes: SEEE0316_RS31640 or (WP_001115195.1 or SEEE0316_RS40205)

18. UDPglucosamine 4-epimerase
   UDP-glucosamine ⇌ UDP-galactosamine  (cytosol)
   Genes: SEEE0316_RS31650 or WP_001265465.1 or SEEE0316_RS40135

19. Hexokinase (D-Glucosamine:ATP), EC 2.7.1.1, 2.7.1.8
   ATP + D-Glucosamine → ADP + D-Glucosamine 6-phosphate + H+  (cytosol)